MD3 (SystemsBioinformatics/pub-data): Amino Acid Metabolism
Organism: an organism or community that the file does not name
8 reactions and 6 genes.

1. 2 hydroxy 3 methylbutanoate dehydrogenase (2H3MBDH)
   3-Methyl-2-oxobutanoate + H+ + NADH ⇌ 2 hydroxy 3 methyl butanoate + NAD+  (cytosol)
   Genes: BP1360

2. 2 hydroxy 3 methylpentanoate dehydrogenase (2H3MPDH)
   (S)-3-Methyl-2-oxopentanoate + H+ + NADH ⇌ 2 hydroxy 3 methyl pentanoate + NAD+  (cytosol)
   Genes: BP1360

3. L 2 hydroxyisocaproate dehydrogenase (2HXICDH)
   4-Methyl-2-oxopentanoate + H+ + NADH ⇌ L 2 hydroxyisocaproate + NAD+  (cytosol)
   Genes: BP1360

4. Carboxyspermidine dehydrogenase (CSPMDDH), EC 1.5.1.43
   L-Aspartate 4-semialdehyde + H+ + NADPH + Putrescine → Carboxyspermidine + H2O + NADP+  (cytosol)
   Genes: BP0732

5. Carboxynorspermidine decarboxylase (CSPMDDC), EC 4.1.1.-, 4.1.1.96
   Carboxyspermidine + H+ → CO2 + Spermidine  (cytosol)
   Genes: BP0731

6. Glutamate synthase  NADH2 (GLUSx), EC 1.4.1.14
   2-Oxoglutarate + L-Glutamine + H+ + NADH → 2 L-Glutamate + NAD+  (cytosol)
   Genes: BP3521

7. Tryptophanyl tRNA synthetase (TRPTRS_1)
   ATP + TRNA(Trp) + L-Tryptophan → AMP + H+ + Diphosphate + L-Tryptophanyl-tRNA(Trp)  (cytosol)
   Genes: BP1143

8. Tyrosyl tRNA synthetase (TYRTRS_1)
   ATP + TRNA(Tyr) + L-Tyrosine → AMP + H+ + Diphosphate + L-Tyrosyl-tRNA(Tyr)  (cytosol)
   Genes: BP2954

Genes: BP1360, BP0731, BP0732, BP3521, BP1143, BP2954